Enterococcus_faecalis (RamanLab/Metabolic-Modelling-of-the-ISS-Microbiome): Nicotinate and nicotinamide metabolism
Organism: Enterococcus faecalis
9 reactions and 8 genes.
The model file names no subsystems; reactions are grouped by the subsystem or pathway that their identifiers have in BiGG, VMH, KEGG or MetaCyc, so a group may be only a fragment of its pathway.

1. Nicotinate D-ribonucleotide phosphohydrolase, EC 3.1.3.5
   H2O + Nicotinate ribonucleotide => Phosphate + Nicotinate D-ribonucleoside  (cytosol)
   Genes: EF0062
   Rhea 30938; KEGG R03346; MetaNetX MNXR102027

2. Nicotinate D-ribonucleoside:orthophosphate ribosyltransferase, EC 2.4.2.1
   Phosphate + Nicotinate D-ribonucleoside <=> H+ + Niacin + Ribose 1-phosphate  (cytosol)
   Genes: EF0187 and EF0186
   KEGG R02295; MetaNetX MNXR102011

3. Nicotinate D-ribonucleotide:diphosphate phosphoribosyltransferase, EC 2.4.2.11
   PPi + Nicotinate ribonucleotide <=> PRPP + Niacin  (cytosol)
   Genes: EF2626
   Rhea 36166, 13396; KEGG R01724; MetaNetX MNXR101910, MNXR101909

4. N-Ribosylnicotinamide:orthophosphate ribosyltransferase, EC 2.4.2.1
   Phosphate + N-Ribosylnicotinamide <=> H+ + Nicotinamide + Ribose 1-phosphate  (cytosol)
   Genes: (EF0187 and EF0186) or EF0186
   KEGG R02294; MetaNetX MNXR103048

5. Nicotinamide amidohydrolase, EC 3.5.1.19, 3.5.1.4
   H2O + Nicotinamide => NH3 + Niacin  (cytosol)
   Genes: EF3192
   Rhea 14548, 14546; KEGG R01268; MetaNetX MNXR101977

6. Nicotinamide ribonucleotide phosphohydrolase, EC 3.1.3.5
   H2O + Nicotinamide ribonucleotide => Phosphate + N-Ribosylnicotinamide  (cytosol)
   Genes: EF0062
   Rhea 30816, 30818; KEGG R02323; MetaNetX MNXR101970

7. ATP:nicotinamide-nucleotide adenylyltransferase, EC 2.7.7.1, 2.7.7.18
   ATP + Nicotinate ribonucleotide <=> PPi + Deamido-NAD  (cytosol)
   Genes: EF2871
   Rhea 22861, 22863; KEGG R03005; MetaNetX MNXR101978

8. deamido-NAD+:ammonia ligase (AMP-forming), EC 6.3.1.5, 6.3.5.1
   ATP + NH3 + Deamido-NAD => NAD + PPi + AMP + 2 H+  (cytosol)
   Genes: EF2625
   Rhea 21189, 21191; KEGG R00189; MetaNetX MNXR101897

9. ATP:NAD+ 2'-phosphotransferase, EC 2.7.1.23
   ATP + NAD <=> NADP + ADP + H+  (cytosol)
   Genes: EF2670
   Rhea 18632, 18630; KEGG R00104; MetaNetX MNXR101882